One subsystem of AGORA2 Streptococcus agalactiae str Gottschalk 13227, a genome-scale metabolic model of Streptococcus agalactiae str Gottschalk 13227, version 2.01: 3 reactions and 7 genes.

1. 3, 4-Dihydroxyphenylethyleneglycol:NAD+ Oxidoreductase, EC 1.1.1.1
   3,4-Dihydroxymandelaldehyde + H+ + NADH ⇌ 3,4-Dihydroxyphenylethyleneglycol + NAD+  (cytosol)
   Genes: SAG0210_RS117635 or QOR44_RS07990
   Rhea 31150; KEGG R04880; MetaNetX MNXR94833

2. ATP:[protein]-L-tyrosine O-phosphotransferase (receptor-type)
   ATP + H+ + Protein tyrosine ⇌ Protein Tyrosine Phosphate + ADP  (cytosol)
   Genes: WP_000884290.1 or WP_001215138.1 or WP_041971581.1

3. Tyrosine Transaminase, EC 2.6.1.1, 2.6.1.5, 2.6.1.57, 2.6.1.9
   2-Oxoglutarate + L-tyrosine ⇌ 3-(4-hydroxyphenyl)pyruvate + L-glutamate  (cytosol)
   Genes: 1105238.3.1819_21.peg or 1105238.3.911_18.peg
   KEGG R00734; MetaNetX MNXR105000

Genes: SAG0210_RS117635, QOR44_RS07990, WP_000884290.1, WP_001215138.1, WP_041971581.1, 1105238.3.1819_21.peg, 1105238.3.911_18.peg

Subsystem: Tyrosine metabolism